Lysine Biosynthesis DAP Pathway in Burkholderia pseudomallei K96243
Subsystem of Burkholderia_pseudomallei_K96243_SEED_model (yw595/SEED), a genome-scale metabolic model of Burkholderia pseudomallei K96243. It holds 7 reactions and 11 genes.

1. L-Aspartate-4-semialdehyde hydro-lyase (adding pyruvate and (rxn01644), EC 4.2.1.52
   Pyruvate + L-Aspartate4-semialdehyde → 2 H2O + H+ + Dihydrodipicolinate  (cytosol)
   Genes: (peg.2790) or (peg.3309) or (peg.4536)

2. 2,3,4,5-Tetrahydrodipicolinate:NADP+ oxidoreductase (rxn02929), EC 1.3.1.26
   NADP + tetrahydrodipicolinate ⇌ NADPH + H+ + Dihydrodipicolinate  (cytosol)
   Genes: peg.5313

3. N-Succinyl-LL-2,6-diaminoheptanedioate amidohydrolase (rxn01973), EC 3.5.1.18
   H2O + N-Succinyl-L-2,6-diaminopimelate ⇌ Succinate + LL-2,6-Diaminopimelate  (cytosol)
   Genes: peg.4549

4. LL-2,6-Diaminoheptanedioate 2-epimerase (rxn01974), EC 5.1.1.7
   LL-2,6-Diaminopimelate ⇌ meso-2,6-Diaminopimelate  (cytosol)
   Genes: peg.3018

5. meso-2,6-Diaminoheptanedioate carboxy-lyase (rxn00313), EC 4.1.1.20
   H+ + meso-2,6-Diaminopimelate → CO2 + L-Lysine  (cytosol)
   Genes: (peg.2548) or (peg.5332) or (peg.728)

6. Succinyl-CoA:2,3,4,5-tetrahydropyridine-2,6-dicarboxylate (rxn03031), EC 2.3.1.117
   H2O + Succinyl-CoA + tetrahydrodipicolinate ⇌ CoA + N-Succinyl-L-2-amino-6-oxopimelate  (cytosol)
   Genes: peg.4518

7. N-Succinyl-L-2,6-diaminoheptanedioate:2-ocoglytarate (rxn03087), EC 2.6.1.17
   2-Oxoglutarate + N-Succinyl-L-2,6-diaminopimelate ⇌ L-Glutamate + N-Succinyl-L-2-amino-6-oxopimelate  (cytosol)
   Genes: peg.4517

Genes: peg.2548, peg.5332, peg.728, peg.3018, peg.2790, peg.3309, peg.4536, peg.4549, peg.4518, peg.5313, peg.4517